Glycerolipid metabolism in Yersinia pseudotuberculosis serotype I (strain IP32953)
Subsystem of Path2Models BMID000000141661, a genome-scale metabolic model of Yersinia pseudotuberculosis serotype I (strain IP32953). It holds 10 reactions and 12 genes.
The model assigns no subsystems; reactions are grouped by the KEGG pathway of their KEGG reaction, so a group may be only a fragment of its pathway. Arrows are two-way because the pipeline did not curate directions.

- H(+) + 3-phospho-D-glycerate + ADP ⇌ D-glycerate + ATP in the intracellular. ATP:(R)-glycerate 3-phosphotransferase (EC 2.7.1.31), encoded by YPTB3821.
- H2O + D-glyceraldehyde + NAD(+) ⇌ 2 H(+) + NADH(2-) + D-glycerate in the intracellular. D-Glyceraldehyde:NAD+ oxidoreductase (EC 1.2.1.3), encoded by YPTB2197.
- H(+) + ADP + glycerone phosphate ⇌ ATP + glycerone in the intracellular. ATP:glycerone phosphotransferase (EC 2.7.1.29), encoded by YPTB0782 or YPTB0783.
- 3-[alpha-D-galactosyl-(1->6)-beta-D-galactosyl]-1,2-diacyl-sn-glycerol + H2O ⇌ D-galactopyranose + 1,2-diacyl-3-beta-D-galactosyl-sn-glycerol in the intracellular. Digalactosyl-diacylglycerol galactohydrolase (EC 3.2.1.22), encoded by YPTB1608.
- a 1,2-diacylglycerol-3-phosphate + CoA ⇌ 1-acyl-sn-glycerol 3-phosphate + acyl-CoA in the intracellular. acyl-CoA:1-acyl-sn-glycerol-3-phosphate 2-O-acyltransferase (EC 2.3.1.51), encoded by YPTB3391.
- CoA + 1-acyl-sn-glycerol 3-phosphate ⇌ acyl-CoA + sn-glycerol 3-phosphate(2-) in the intracellular. acyl-CoA:sn-glycerol-3-phosphate 1-O-acyltransferase (EC 2.3.1.15), encoded by YPTB0368 or YPTB2474 or YPTB3414.
- H(+) + sn-glycerol 3-phosphate(2-) + ADP ⇌ ATP + alditol in the intracellular. ATP:glycerol 3-phosphotransferase (EC 2.7.1.30), encoded by YPTB0086 or YPTB0818.
- H2O + sn-glycerol 3-phosphate(2-) ⇌ alditol + phosphate in the intracellular. sn-glycerol-3-phosphate phosphohydrolase (EC 3.1.3.21), encoded by YPTB0086 or YPTB0818.
- H(+) + a 1,2-diacylglycerol-3-phosphate + ADP ⇌ ATP + 1,2-diacyl-sn-glycerol in the intracellular. ATP:1,2-diacylglycerol 3-phosphotransferase (EC 2.7.1.107), encoded by YPTB0369.
- 1,2-diacyl-sn-glycerol + phosphate ⇌ a 1,2-diacylglycerol-3-phosphate + H2O in the intracellular. 1,2-diacyl-sn-glycerol 3-phosphate phosphohydrolase (EC 3.1.3.4, 3.1.3.81), encoded by YPTB0369.

Genes: YPTB3821, YPTB3391, YPTB0368, YPTB2474, YPTB3414, YPTB0782, YPTB0783, YPTB0086, YPTB0818, YPTB2197, YPTB1608, YPTB0369